One subsystem of Automatic model generated with PRIAM (SantosRAC/UNICAMP_RACSMaster), a genome-scale metabolic model of an organism or community that the file does not name: 14 reactions and 20 genes.
The model file names no subsystems; reactions are grouped by the subsystem or pathway that their identifiers have in BiGG, VMH, KEGG or MetaCyc, so a group may be only a fragment of its pathway.

1. beta-D-Glucose:oxygen 1-oxidoreductase
   Oxygen + beta-D-Glucose -> D-Glucono-1,5-lactone + Hydrogen peroxide  (UNK_COMP)
   Genes: evm_model_KI545854_1_126 or evm_model_KI545895_1_182 or evm_model_KI545852_1_141 or evm_model_KI545852_1_161 or evm_model_KI545862_1_273

2. beta-D-Glucose:NAD+ 1-oxoreductase
   D-Glucose + NADP+ <-> D-Glucono-1,5-lactone + NADPH + H+  (UNK_COMP)
   Genes: evm_model_KI545894_1_252 or evm_model_KI545862_1_158

3. D-gluconate:NADP+ oxidoreductase
   D-Gluconic acid + NADP+ -> 2-Keto-D-gluconic acid + NADPH + H+  (UNK_COMP)
   Genes: evm_model_KI545873_1_350

4. beta-D-Glucose-6-phosphate:NADP+ 1-oxoreductase
   NADP+ + beta-D-Glucose 6-phosphate -> H+ + NADPH + D-Glucono-1,5-lactone 6-phosphate  (UNK_COMP)
   Genes: evm_model_KI545854_1_156

5. 6-Phospho-D-glucono-1,5-lactone lactonohydrolase
   H2O + D-Glucono-1,5-lactone 6-phosphate <-> 6-Phospho-D-gluconate  (UNK_COMP)
   Genes: evm_model_KI545861_1_90

6. 6-Phospho-D-gluconate:NADP+ 2-oxidoreductase (decarboxylating)
   6-Phospho-D-gluconate + NADP+ -> H+ + D-Ribulose 5-phosphate + NADPH + CO2  (UNK_COMP)
   Genes: evm_model_KI545891_1_234

7. D-Ribulose-5-phosphate 3-epimerase
   D-Ribulose 5-phosphate <-> D-Xylulose 5-phosphate  (UNK_COMP)
   Genes: evm_model_KI545857_1_98

8. D-Fructose 6-phosphate:D-glyceraldehyde-3-phosphate glycolaldehyde transferase
   beta-D-Fructose 6-phosphate + D-Glyceraldehyde 3-phosphate <-> D-Xylulose 5-phosphate + D-Erythrose 4-phosphate  (UNK_COMP)
   Genes: evm_model_KI545854_1_117

9. Sedoheptulose-7-phosphate:D-glyceraldehyde-3-phosphate
   Sedoheptulose 7-phosphate + D-Glyceraldehyde 3-phosphate <-> D-Erythrose 4-phosphate + beta-D-Fructose 6-phosphate  (UNK_COMP)
   Genes: evm_model_KI545855_1_178

10. Sedoheptulose-7-phosphate:D-glyceraldehyde-3-phosphate
   Sedoheptulose 7-phosphate + D-Glyceraldehyde 3-phosphate <-> D-Erythrose 4-phosphate + D-Fructose 6-phosphate  (UNK_COMP)
   Genes: evm_model_KI545855_1_178

11. D-Ribose-5-phosphate ketol-isomerase
   D-Ribose 5-phosphate <-> D-Ribulose 5-phosphate  (UNK_COMP)
   Genes: evm_model_KI545855_1_166

12. 2-Deoxy-D-ribose-5-phosphate acetaldehyde-lyase
   2-Deoxy-D-ribose 5-phosphate <-> Acetaldehyde + D-Glyceraldehyde 3-phosphate  (UNK_COMP)
   Genes: evm_model_KI545873_1_218

13. D-Ribose 1,5-phosphomutase
   alpha-D-Ribose 1-phosphate <-> D-Ribose 5-phosphate  (UNK_COMP)
   Genes: evm_model_KI545851_1_504 or evm_model_KI545891_1_244

14. ATP:D-ribose-5-phosphate pyrophosphotransferase
   D-Ribose 5-phosphate + ATP -> AMP + 5-Phospho-alpha-D-ribose 1-diphosphate  (UNK_COMP)
   Genes: evm_model_KI545893_1_81 or evm_model_KI545863_1_97

Subsystem: Pentose phosphate pathway